Generated by homology with MetaCyc database (JunGeng/Microbiota-D3): L-tryptophan biosynthesis
Organism: Odoribacter splanchnicus DSM 20712
6 reactions and 9 genes.

- chorismate + L-glutamine <-> anthranilate + L-glutamate + H+ + pyruvate in the system. anthranilate synthase (EC 4.1.3.27), encoded by trpD or CKW01_RS04150 or CKW01_RS04155 or CKW01_RS02900.
- N-(5-phosphoribosyl)-anthranilate + diphosphate <-> anthranilate + 5-phospho-alpha-D-ribose 1-diphosphate in the system. anthranilate phosphoribosyl transferase;anthranilate phosphoribosyltransferase (EC 2.4.2.18), encoded by trpD or CKW01_RS02900.
- N-(5-phosphoribosyl)-anthranilate -> 1-(o-carboxyphenylamino)-1'-deoxyribulose 5'-phosphate in the system. phosphoribosylanthranilate isomerase (EC 5.3.1.24), encoded by CKW01_RS03930.
- 1-(o-carboxyphenylamino)-1'-deoxyribulose 5'-phosphate + H+ -> CO2 + (1S,2R)-1-C-(indol-3-yl)glycerol 3-phosphate + H2O in the system. indole-3-glycerol phosphate synthase (EC 4.1.1.48), encoded by WP_041556377.1.
- (1S,2R)-1-C-(indol-3-yl)glycerol 3-phosphate <-> D-glyceraldehyde 3-phosphate + indole in the system. Indole-3-glycerol phosphate lyase;;indoleglycerol phosphate aldolase;indole-3-glycerol phosphate lyase (EC 4.1.2.8), encoded by trpA.
- indole + L-serine -> L-tryptophan + H2O in the system. tryptophan synthase;tryptophan synthase beta subunit dimer (EC 4.2.1.122), encoded by trpB or CKW01_RS16505.